AGORA2 Staphylococcus epidermidis VCU071: Histidine metabolism
Organism: Staphylococcus epidermidis VCU071
13 reactions and 19 genes.

1. ATP phosphoribosyltransferase, EC 2.4.2.17
   ATP + 5-Phospho-alpha-D-ribose 1-diphosphate → Diphosphate + 1-(5-Phosphoribosyl)-ATP  (cytosol)
   Genes: 904325.3.254_1.peg or 904325.3.255_2.peg

2. phosphoribosyl-ATP pyrophosphatase, EC 3.6.1.31
   H2O + 1-(5-Phosphoribosyl)-ATP → H+ + Diphosphate + 1-(5-Phosphoribosyl)-AMP  (cytosol)
   Genes: 904325.3.248_5_4.peg

3. phosphoribosyl-AMP cyclohydrolase, EC 3.5.4.19
   H2O + 1-(5-Phosphoribosyl)-AMP → 1-(5-Phosphoribosyl)-5-[(5-phosphoribosylamino)methylideneamino]imidazole-4-carboxamide  (cytosol)
   Genes: 904325.3.248_5_4.peg

4. 1-(5-phosphoribosyl)-5-[(5-phosphoribosylamino)methylideneamino)imidazole-4-carboxamide isomerase, EC 5.3.1.16
   1-(5-Phosphoribosyl)-5-[(5-phosphoribosylamino)methylideneamino]imidazole-4-carboxamide ⇌ 5-[(5-phospho-1-deoxyribulos-1-ylamino)methylideneamino]-1-(5-phosphoribosyl)imidazole-4-carboxamide  (cytosol)
   Genes: 904325.3.250_6.peg

5. Imidazole-glycerol-3-phosphate synthase, EC 2.4.2.-
   L-glutamine + 5-[(5-phospho-1-deoxyribulos-1-ylamino)methylideneamino]-1-(5-phosphoribosyl)imidazole-4-carboxamide → 5-Amino-1-(5-Phospho-D-ribosyl)imidazole-4-carboxamide + D-erythro-1-(Imidazol-4-yl)glycerol 3-phosphate + L-glutamate + H+  (cytosol)
   Genes: 904325.3.251_7.peg

6. imidazoleglycerol-phosphate dehydratase, EC 4.2.1.19
   D-erythro-1-(Imidazol-4-yl)glycerol 3-phosphate → H2O + 3-(Imidazol-4-yl)-2-oxopropyl phosphate  (cytosol)
   Genes: 904325.3.252_8.peg

7. formimidoylglutamase, EC 3.5.3.8
   N-Formimidoyl-L-glutamate + H2O + H+ → Formamide + L-glutamate  (cytosol)
   Genes: SEVCU071_RS02655 or SEVCU071_RS02125

8. histidinol dehydrogenase, EC 1.1.1.23
   H2O + L-Histidinol + 2 NAD+ → 3 H+ + L-histidine + 2 NADH  (cytosol)
   Genes: 904325.3.253_15.peg

9. L-histidinol:NAD+ oxidoreductase
   L-Histidinol + NAD+ ⇌ H+ + L-Histidinal + NADH  (cytosol)
   Genes: (WP_002473491.1 or SEVCU071_RS09760) or (SEVCU071_RS09760 or WP_002473491.1)

10. L-histidinal:NAD+ oxidoreductase
   H2O + L-Histidinal + NAD+ → 2 H+ + L-histidine + NADH  (cytosol)
   Genes: (SEVCU071_RS09760 or WP_002473491.1) or (SEVCU071_RS09760 or WP_002473491.1)

11. Imidazole Acetaldeyde Dehydrogenase, EC 1.2.1.3
   H2O + imidazole-4-acetaldehyde + NAD+ → 2 H+ + imidazol-4-ylacetate + NADH  (cytosol)
   Genes: WP_002474625.1 or SEVCU071_RS04695 or WP_002474841.1 or WP_002474777.1 or SEVCU071_RS01535 or WP_002468098.1

12. iad[c] amidohydrolase, EC 3.5.1.4
   H2O + Indole-3-acetamide → indole-3-acetate + Ammonium  (cytosol)
   Genes: SEVCU071_RS04590

13. N-Formyl-L-aspartate amidohydrolase
   H2O + N-Formyl-L-aspartate ⇌ L-aspartate + Formate  (cytosol)
   Genes: SEVCU071_RS04705